Benzoate degradation in an organism or community that the file does not name
Subsystem of 1496.5992.PATRIC.KEGGprot.bhi (csbl/cdifficile_diet_interactions), a genome-scale metabolic model of an organism or community that the file does not name. It holds 4 reactions and 9 genes.
The model file names no subsystems; reactions are grouped by the subsystem or pathway that their identifiers have in BiGG, VMH, KEGG or MetaCyc, so a group may be only a fragment of its pathway.
The model names genes by KEGG entries, such as rsc:RCFBP_11121. These are probably homologs, not this organism's own genes.

1. 4-Carboxymuconolactone carboxy-lyase (rxn02483_c), EC 4.1.1.44
   4-Carboxymuconolactone + H+ => CO2 + 3-oxoadipate-enol-lactone  (cytosol)
   Genes: rsc:RCFBP_11121 or mhu:Mhun_2735

2. 4-Carboxymethylbut-3-en-4-olide enol-lactonohydrolase (rxn02144_c), EC 3.1.1.24
   3-oxoadipate-enol-lactone + H2O <=> 3-Oxoadipate + H+  (cytosol)
   Genes: prt:AUC31_05655 or hru:Halru_2066 or bcl:ABC1120 or play:DNR44_016215 or fsu:Fisuc_1824

3. 2-Hydroxymuconate-Semialdehyde Formylhydrolase (rxn01896_c), EC 3.7.1.9
   2-Hydroxymuconic semialdehyde + H2O => Formate + H+ + Oxopent-4-enoate  (cytosol)
   Genes: pnp:IJ22_48610

4. 2,5-Dihydro-5-oxofuran-2-acetate lyase (decyclizing) (rxn15641_c), EC 5.5.1.1
   cis,cis-Muconate + H+ <=> (+)-Muconolactone  (cytosol)
   Genes: bkw:BkAM31D_16425